Pathway: Methane metabolism - Francisella tularensis subsp. tularensis SCHU S4
KEGG pathway ftu00680
Organism: Francisella tularensis subsp. tularensis SCHU S4 (Prokaryotes > Bacteria > other Gammaproteobacteria > Francisella)
Derived from the reference map by orthology, which does not show that the pathway is active here.
Class: Metabolism > Energy metabolism

[Serine biosynthesis, glycerate-3P => serine (module M00020, complete in this genome)]
Step 1: 3-Phospho-D-glycerate => 3-Phosphonooxypyruvate. 3-Phospho-D-glycerate + NAD+ <=> 3-Phosphonooxypyruvate + NADH + H+ (R01513, EC 1.1.1.95). Catalysed by D-3-phosphoglycerate dehydrogenase / 2-oxoglutarate reductase: serA (FTT_1230).
Step 2: 3-Phosphonooxypyruvate => O-Phospho-L-serine. O-Phospho-L-serine + 2-Oxoglutarate <=> 3-Phosphonooxypyruvate + L-Glutamate (R04173, EC 2.6.1.52). Catalysed by phosphoserine aminotransferase: serC (FTT_0560c).
Step 3: O-Phospho-L-serine => L-Serine. O-Phospho-L-serine + H2O <=> L-Serine + Orthophosphate (R00582, EC 3.1.3.3). Catalysed by phosphoserine phosphatase: FTT_0568.

[Further reactions]
* Glycine => L-Serine. 5,10-Methylenetetrahydrofolate + Glycine + H2O <=> Tetrahydrofolate + L-Serine (R00945, EC 2.1.2.1). Catalysed by glycine hydroxymethyltransferase: glyA (FTT_1241).
* 2-Phospho-D-glycerate <=> Phosphoenolpyruvate. 2-Phospho-D-glycerate <=> Phosphoenolpyruvate + H2O (R00658, EC 4.2.1.11). Catalysed by enolase 1/2/3: eno (FTT_0709).
* Oxaloacetate => (S)-Malate. (S)-Malate + NAD+ <=> Oxaloacetate + NADH + H+ (R00342, EC 1.1.1.37). Catalysed by malate dehydrogenase: mdh (FTT_0535c).
* Acetate <=> Acetyl phosphate. ATP + Acetate <=> ADP + Acetyl phosphate (R00315, EC 2.7.2.1). Catalysed by acetate kinase: tdcD (FTT_1753).
* Acetyl phosphate <=> Acetyl-CoA. Acetyl-CoA + Orthophosphate <=> CoA + Acetyl phosphate (R00230, EC 2.3.1.8). Catalysed by phosphate acetyltransferase: pta (FTT_1754).
* (2R)-3-Sulfolactate => 3-Sulfopyruvate. (2R)-3-Sulfolactate + NAD+ <=> 3-Sulfopyruvate + NADH + H+ (R07136, EC 1.1.1.37). Catalysed by malate dehydrogenase: mdh.
* Glycerone phosphate <=> D-Fructose 1,6-bisphosphate. D-Fructose 1,6-bisphosphate <=> Glycerone phosphate + D-Glyceraldehyde 3-phosphate (R01068, EC 4.1.2.13). Catalysed by fructose-bisphosphate aldolase, class II: fbaB (FTT_1365c).
* D-Fructose 1,6-bisphosphate => D-Fructose 6-phosphate. D-Fructose 1,6-bisphosphate + H2O <=> D-Fructose 6-phosphate + Orthophosphate (R00762, EC 3.1.3.11). Catalysed by fructose-1,6-bisphosphatase II: glpX (FTT_1631c).
* L-Serine => 5,10-Methylenetetrahydromethanopterin. L-Serine + 5,6,7,8-Tetrahydromethanopterin <=> 5,10-Methylenetetrahydromethanopterin + Glycine + H2O (R09099, EC 2.1.2.1). Catalysed by glycine hydroxymethyltransferase: glyA.
* 2-Phospho-D-glycerate <=> 3-Phospho-D-glycerate (R01518, EC 5.4.2.12). Catalysed by 2,3-bisphosphoglycerate-independent phosphoglycerate mutase: gpmI (FTT_1329).
* Formate => CO2. Formate + NAD+ <=> H+ + CO2 + NADH (R00519, EC 1.17.1.9). Catalysed by formate dehydrogenase: fdh (FTT_1698c).

[Modules complete in this genome]
* Serine biosynthesis, glycerate-3P => serine (M00020)
